Cardiolipin Biosynthesis CL(8:0/a-15:0/i-18:0/i-22:0) (PW423223)

Organism: Mus musculus
Category: Metabolic
Propagated by homology from PW365185

Description
Cardiolipin (CL) is an important component of the inner mitochondrial membrane where it constitutes about 20% of the total lipid composition. It is essential for the optimal function of numerous enzymes that are involved in mitochondrial energy metabolism (Wikipedia). Cardiolipin biosynthesis occurs mainly in the mitochondria, but there also exists an alternative synthesis route for CDP-diacylglycerol that takes place in the endoplasmic reticulum. This second route may supplement this pathway. All membrane-localized enzymes are coloured dark green in the image. First, dihydroxyacetone phosphate (or glycerone phosphate) from glycolysis is used by the cytosolic enzyme glycerol-3-phosphate dehydrogenase [NAD(+)] to synthesize sn-glycerol 3-phosphate. Second, the mitochondrial outer membrane enzyme glycerol-3-phosphate acyltransferase esterifies an acyl-group to the sn-1 position of sn-glycerol 3-phosphate to form 1-acyl-sn-glycerol 3-phosphate (lysophosphatidic acid or LPA). Third, the enzyme 1-acyl-sn-glycerol-3-phosphate acyltransferase converts LPA into phosphatidic acid (PA or 1,2-diacyl-sn-glycerol 3-phosphate) by esterifying an acyl-group to the sn-2 position of the glycerol backbone. PA is then transferred to the inner mitochondrial membrane to continue cardiolipin synthesis. Fourth, magnesium-dependent phosphatidate cytidylyltransferase catalyzes the conversion of PA into CDP-diacylglycerol. Fifth, CDP-diacylglycerol--glycerol-3-phosphate 3-phosphatidyltransferase synthesizes phosphatidylglycerophosphate (PGP). Sixth, phosphatidylglycerophosphatase and protein-tyrosine phosphatase dephosphorylates PGP to form phosphatidylglycerol (PG). Last, cardiolipin synthase catalyzes the synthesis of cardiolipin by transferring a phosphatidyl group from a second CDP-diacylglycerol to PG. It requires a divalent metal cation cofactor.

Reactions among these elements
1. Dihydroxyacetone phosphate + NADH => Glycerol 3-phosphate + NAD; enzyme: Glycerol-3-phosphate dehydrogenase [NAD(+)], cytoplasmic (Gpd1)
2. Octanoyl-CoA + Glycerol 3-phosphate => Coenzyme A + LysoPA(8:0/0:0); enzyme: Glycerol-3-phosphate acyltransferase (Gpam)
3. LysoPA(8:0/0:0) + Anteisopentadecanoyl-CoA => Coenzyme A + PA(8:0/a-15:0); enzyme: 1-Acyl-sn-glycerol-3-phosphate acyltransferase epsilon

Proteins
Glycerol-3-phosphate dehydrogenase [NAD(+)], cytoplasmic (Gpd1, P13707); Glycerol-3-phosphate dehydrogenase [NAD(+)], cytoplasmic (Gpd1, Q5DTS5); 1-Acyl-sn-glycerol-3-phosphate acyltransferase epsilon (Agpat5, Q9D1E8); 1-acyl-sn-glycerol-3-phosphate acyltransferase epsilon (Agpat5, Q8CGN6); Phosphatidate cytidylyltransferase 2 (Cds2, Q99L43); Phosphatidate cytidylyltransferase 2 (Cds2, Q6NSU1); CDP-diacylglycerol--glycerol-3-phosphate 3-phosphatidyltransferase, mitochondrial (Pgs1, Q8BHF7); CDP-diacylglycerol--glycerol-3-phosphate 3-phosphatidyltransferase, mitochondrial (Pgs1, Q8R4R7); Phosphatidylglycerophosphatase and protein-tyrosine phosphatase 1 (Ptpmt1, Q66GT5); Phosphatidylglycerophosphatase and protein-tyrosine phosphatase 1 (Ptpmt1, Q9D622); Glycerol-3-phosphate acyltransferase; Cardiolipin synthase

Genes in the diagram
Gpam, Crls1

Metabolites
Anteisopentadecanoyl-CoA; CDP-DG(i-18:0/i-22:0); Coenzyme A; Cytidine monophosphate; Cytidine triphosphate; Dihydroxyacetone phosphate; Glycerol 3-phosphate; Hydrogen Ion; LysoPA(8:0/0:0); NAD; NADH; Octanoyl-CoA; PA(8:0/a-15:0); PG(16:0/16:0); Phosphate; Pyrophosphate; Water